A KEGG organism pathway
Organism: Streptomyces sp. CCM_MD2014 (Prokaryotes > Bacteria > Actinomycetota > Streptomyces)
Derived from the reference map by orthology, which does not show that the pathway is active here.

Reaction sequence 1
Step 1: ADP => dADP. dADP + Thioredoxin disulfide + H2O <=> Thioredoxin + ADP (R02017, EC 1.17.4.1). Catalysed by ribonucleoside-diphosphate reductase alpha chain: NI25_10195, NI25_13035; ribonucleoside-diphosphate reductase beta chain: NI25_13040.
Step 2: dADP <=> dATP. ATP + dADP <=> ADP + dATP (R01137, EC 2.7.4.6). Catalysed by nucleoside-diphosphate kinase: NI25_25990.
Step 3: New starting compound: GDP => dGDP. dGDP + Thioredoxin disulfide + H2O <=> GDP + Thioredoxin (R02019, EC 1.17.4.1). Catalysed by ribonucleoside-diphosphate reductase alpha chain: NI25_10195, NI25_13035; ribonucleoside-diphosphate reductase beta chain: NI25_13040.
Step 4: dGDP <=> dGTP. ATP + dGDP <=> ADP + dGTP (R01857, EC 2.7.4.6). Catalysed by nucleoside-diphosphate kinase: NI25_25990.
Step 5: New starting compound: CDP => dCDP. dCDP + Thioredoxin disulfide + H2O <=> Thioredoxin + CDP (R02024, EC 1.17.4.1). Catalysed by ribonucleoside-diphosphate reductase alpha chain: NI25_10195, NI25_13035; ribonucleoside-diphosphate reductase beta chain: NI25_13040.
Step 6: dCDP <=> dCTP. ATP + dCDP <=> ADP + dCTP (R02326, EC 2.7.4.6). Catalysed by nucleoside-diphosphate kinase: NI25_25990.
Step 7: New starting compound: UDP <=> dUDP. dUDP + Thioredoxin disulfide + H2O <=> Thioredoxin + UDP (R02018, EC 1.17.4.1). Catalysed by ribonucleoside-diphosphate reductase alpha chain: NI25_10195, NI25_13035; ribonucleoside-diphosphate reductase beta chain: NI25_13040.
Step 8: dUDP <=> dUTP. ATP + dUDP <=> ADP + dUTP (R02331, EC 2.7.4.6). Catalysed by nucleoside-diphosphate kinase: NI25_25990.

Reaction sequence 2
Step 1: UDP <=> dUDP. Reaction R02018 (NI25_10195, NI25_13035, NI25_13040), as in step 7 of reaction sequence 1.
Step 2: dUDP <=> dUTP. Reaction R02331 (NI25_25990), as in step 8 of reaction sequence 1.
Step 3: dUTP => dUMP. dUTP + H2O <=> dUMP + Diphosphate (R02100, EC 3.6.1.23). Catalysed by dUTP diphosphatase: NI25_09890.
Step 4: dUMP => dTMP. 5,10-Methylenetetrahydrofolate + dUMP + NADPH + H+ <=> Tetrahydrofolate + dTMP + NADP+ (R06613, EC 2.1.1.148). Catalysed by thymidylate synthase (FAD): NI25_10525.
Step 5: dTMP => dTDP. ATP + dTMP <=> ADP + dTDP (R02094, EC 2.7.4.9). Catalysed by dTMP kinase: NI25_17320.
Step 6: dTDP <=> dTTP. ATP + dTDP <=> ADP + dTTP (R02093, EC 2.7.4.6). Catalysed by nucleoside-diphosphate kinase: NI25_25990.

Reaction sequence 3
Step 1: IMP => Xanthosine 5'-phosphate. IMP + NAD+ + H2O <=> Xanthosine 5'-phosphate + NADH + H+ (R01130, EC 1.1.1.205). Catalysed by IMP dehydrogenase: NI25_15060, NI25_15065.
Step 2: Xanthosine 5'-phosphate => GMP. ATP + Xanthosine 5'-phosphate + Ammonia <=> AMP + Diphosphate + GMP (R01230, EC 6.3.5.2). Catalysed by GMP synthase (glutamine-hydrolysing): guaA (NI25_15000). Alternatively: ATP + Xanthosine 5'-phosphate + L-Glutamine + H2O <=> AMP + Diphosphate + GMP + L-Glutamate (R01231, EC 6.3.5.2). Catalysed by GMP synthase (glutamine-hydrolysing): guaA.
Step 3: GMP <=> GDP. ATP + GMP <=> ADP + GDP (R00332, EC 2.7.4.8). Catalysed by guanylate kinase: NI25_31815.
Step 4: GDP <=> GTP. ATP + GDP <=> ADP + GTP (R00330, EC 2.7.4.6). Catalysed by nucleoside-diphosphate kinase: NI25_25990.

Reaction sequence 4
Step 1: UMP <=> UDP. ATP + UMP <=> ADP + UDP (R00158, EC 2.7.4.22). Catalysed by uridylate kinase: NI25_11050.
Step 2: UDP <=> UTP. ATP + UDP <=> ADP + UTP (R00156, EC 2.7.4.6). Catalysed by nucleoside-diphosphate kinase: NI25_25990.
Step 3: UTP => CTP. ATP + UTP + Ammonia <=> ADP + Orthophosphate + CTP (R00571, EC 6.3.4.2). Catalysed by CTP synthase: NI25_30340. Alternatively: ATP + UTP + L-Glutamine + H2O <=> ADP + Orthophosphate + CTP + L-Glutamate (R00573, EC 6.3.4.2). Catalysed by CTP synthase: NI25_30340.
Step 4: CTP <=> CDP. ATP + CDP <=> ADP + CTP (R00570, EC 2.7.4.6). Catalysed by nucleoside-diphosphate kinase: NI25_25990.

Reaction sequence 5 (genes listed for only part of it)
Step 1: AMP => IMP. Reaction R00181. No gene is listed for this step.
Step 2: IMP => Inosine. IMP + H2O <=> Inosine + Orthophosphate (R01126, EC 3.1.3.5). Catalysed by 5'-nucleotidase: NI25_21140; 5'-nucleotidase: NI25_24570.
Step 3: From the substrate of step 1: AMP => Adenosine. AMP + H2O <=> Adenosine + Orthophosphate (R00183, EC 3.1.3.5). Catalysed by 5'-nucleotidase: NI25_21140; 5'-nucleotidase: NI25_24570.
Step 4: Adenosine => Inosine. Adenosine + H2O <=> Inosine + Ammonia (R01560, EC 3.5.4.4). Catalysed by adenosine deaminase: NI25_14460, NI25_15815, NI25_34675; purine-nucleoside/S-methyl-5'-thioadenosine phosphorylase / adenosine deaminase: NI25_28770.
Step 5: Inosine <=> Hypoxanthine. Inosine + Orthophosphate <=> Hypoxanthine + alpha-D-Ribose 1-phosphate (R01863, EC 2.4.2.1). Catalysed by purine-nucleoside phosphorylase: NI25_14320; purine-nucleoside/S-methyl-5'-thioadenosine phosphorylase / adenosine deaminase: NI25_28770.
Step 6: Hypoxanthine => Xanthine. Hypoxanthine + NAD+ + H2O <=> Xanthine + NADH + H+ (R01768, EC 1.17.1.4). Catalysed by xanthine dehydrogenase YagR molybdenum-binding subunit: NI25_02035, NI25_33555; xanthine dehydrogenase YagS FAD-binding subunit: NI25_02030, NI25_33550; xanthine dehydrogenase small subunit: NI25_14065; xanthine dehydrogenase large subunit: NI25_14060; xanthine dehydrogenase YagT iron-sulfur-binding subunit: NI25_02025, NI25_33545.
Step 7: Xanthine => Urate. Xanthine + NAD+ + H2O <=> Urate + NADH + H+ (R02103, EC 1.17.1.4). Catalysed by xanthine dehydrogenase YagR molybdenum-binding subunit: NI25_02035, NI25_33555; xanthine dehydrogenase YagS FAD-binding subunit: NI25_02030, NI25_33550; xanthine dehydrogenase small subunit: NI25_14065; xanthine dehydrogenase large subunit: NI25_14060; xanthine dehydrogenase YagT iron-sulfur-binding subunit: NI25_02025, NI25_33545.

Reaction sequence 6
Step 1: IMP => N6-(1,2-Dicarboxyethyl)-AMP. GTP + IMP + L-Aspartate <=> GDP + Orthophosphate + N6-(1,2-Dicarboxyethyl)-AMP (R01135, EC 6.3.4.4). Catalysed by adenylosuccinate synthase: NI25_17795.
Step 2: N6-(1,2-Dicarboxyethyl)-AMP => AMP. N6-(1,2-Dicarboxyethyl)-AMP <=> Fumarate + AMP (R01083, EC 4.3.2.2). Catalysed by adenylosuccinate lyase: NI25_32985.
Step 3: AMP <=> ADP. ATP + AMP <=> 2 ADP (R00127, EC 2.7.4.3). Catalysed by adenylate kinase: NI25_15330.
Step 4: ADP <=> ATP. ATP + NDP <=> ADP + Nucleoside triphosphate (R00331, EC 2.7.4.6). Catalysed by nucleoside-diphosphate kinase: NI25_25990.

Reaction sequence 7
Step 1: GMP => Guanosine. GMP + H2O <=> Guanosine + Orthophosphate (R01227, EC 3.1.3.5). Catalysed by 5'-nucleotidase: NI25_21140; 5'-nucleotidase: NI25_24570.
Step 2: Guanosine <=> Guanine. Guanosine + Orthophosphate <=> Guanine + alpha-D-Ribose 1-phosphate (R02147, EC 2.4.2.1). Catalysed by purine-nucleoside phosphorylase: NI25_14320; purine-nucleoside/S-methyl-5'-thioadenosine phosphorylase / adenosine deaminase: NI25_28770.
Step 3: Guanine => Xanthine. Guanine + H2O <=> Xanthine + Ammonia (R01676, EC 3.5.4.3). Catalysed by guanine deaminase: NI25_14050.
Step 4: Xanthine => Urate. Reaction R02103 (NI25_02035, NI25_33555, NI25_02030, NI25_33550, NI25_14065, NI25_14060, NI25_02025, NI25_33545), as in step 7 of reaction sequence 5.

Further reactions
  Adenine <=> AMP. AMP + Diphosphate <=> Adenine + 5-Phospho-alpha-D-ribose 1-diphosphate (R00190, EC 2.4.2.7). Catalysed by adenine phosphoribosyltransferase: NI25_31645.
  Hypoxanthine => IMP. IMP + Diphosphate <=> Hypoxanthine + 5-Phospho-alpha-D-ribose 1-diphosphate (R01132, EC 2.4.2.8). Catalysed by hypoxanthine phosphoribosyltransferase: NI25_17160.
  GMP => IMP. IMP + Ammonia + NADP+ <=> GMP + NADPH + H+ (R01134, EC 1.7.1.7). Catalysed by GMP reductase: NI25_31900.
  dGTP => Deoxyguanosine. dGTP + H2O <=> Deoxyguanosine + Triphosphate (R01856, EC 3.1.5.1). Catalysed by dGTPase: NI25_26650.
  dGMP => Deoxyguanosine. dGMP + H2O <=> Deoxyguanosine + Orthophosphate (R01968, EC 3.1.3.5). Catalysed by 5'-nucleotidase: NI25_21140; 5'-nucleotidase: NI25_24570.
  Deoxyguanosine <=> Guanine. Deoxyguanosine + Orthophosphate <=> Guanine + 2-Deoxy-D-ribose 1-phosphate (R01969, EC 2.4.2.1). Catalysed by purine-nucleoside phosphorylase: NI25_14320.
  Guanine => GMP. GMP + Diphosphate <=> Guanine + 5-Phospho-alpha-D-ribose 1-diphosphate (R01229, EC 2.4.2.8). Catalysed by hypoxanthine phosphoribosyltransferase: NI25_17160.
  dGMP <=> dGDP. ATP + dGMP <=> ADP + dGDP (R02090, EC 2.7.4.8). Catalysed by guanylate kinase: NI25_31815.
  Cytosine => Uracil. Cytosine + H2O <=> Uracil + Ammonia (R00974, EC 3.5.4.1). Catalysed by cytosine/creatinine deaminase: NI25_15885.
  Uracil => UMP. UMP + Diphosphate <=> Uracil + 5-Phospho-alpha-D-ribose 1-diphosphate (R00966, EC 2.4.2.9). Catalysed by uracil phosphoribosyltransferase: NI25_19860; pyrimidine operon attenuation protein / uracil phosphoribosyltransferase: NI25_31770.
  UMP => Uridine. UMP + H2O <=> Uridine + Orthophosphate (R00963, EC 3.1.3.5). Catalysed by 5'-nucleotidase: NI25_21140; 5'-nucleotidase: NI25_24570.
  Uridine => UMP. ATP + Uridine <=> ADP + UMP (R00964, EC 2.7.1.48). Catalysed by uridine kinase: NI25_14420.
  Uridine => UMP. GTP + Uridine <=> GDP + UMP (R00968, EC 2.7.1.48). Catalysed by uridine kinase: NI25_14420.
  CMP => Cytidine. CMP + H2O <=> Cytidine + Orthophosphate (R00511, EC 3.1.3.5). Catalysed by 5'-nucleotidase: NI25_21140; 5'-nucleotidase: NI25_24570.
  Cytidine => CMP. ATP + Cytidine <=> ADP + CMP (R00513, EC 2.7.1.48). Catalysed by uridine kinase: NI25_14420.
  CMP <=> CDP. ATP + CMP <=> ADP + CDP (R00512, EC 2.7.4.25). Catalysed by CMP/dCMP kinase: NI25_30420.
  Cytidine => CMP. GTP + Cytidine <=> GDP + CMP (R00517, EC 2.7.1.48). Catalysed by uridine kinase: NI25_14420.
  Cytidine => Uridine. Cytidine + H2O <=> Uridine + Ammonia (R01878, EC 3.5.4.5). Catalysed by cytidine deaminase: NI25_14505.
  dUMP => dUDP. ATP + dUMP <=> ADP + dUDP (R02098, EC 2.7.4.9). Catalysed by dTMP kinase: NI25_17320.
  dUMP => Deoxyuridine. dUMP + H2O <=> Deoxyuridine + Orthophosphate (R02102, EC 3.1.3.5). Catalysed by 5'-nucleotidase: NI25_21140; 5'-nucleotidase: NI25_24570.
  Deoxyuridine => dUMP. ATP + Deoxyuridine <=> ADP + dUMP (R02099, EC 2.7.1.21). Catalysed by thymidine kinase: NI25_09970.
  dCMP => Deoxycytidine. dCMP + H2O <=> Deoxycytidine + Orthophosphate (R01664, EC 3.1.3.5). Catalysed by 5'-nucleotidase: NI25_21140; 5'-nucleotidase: NI25_24570.
  dCMP <=> dCDP. ATP + dCMP <=> ADP + dCDP (R01665, EC 2.7.4.25). Catalysed by CMP/dCMP kinase: NI25_30420.
  Deoxycytidine => Deoxyuridine. Deoxycytidine + H2O <=> Deoxyuridine + Ammonia (R02485, EC 3.5.4.5). Catalysed by cytidine deaminase: NI25_14505.
  dCTP => dUTP. dCTP + H2O <=> dUTP + Ammonia (R02325, EC 3.5.4.13). Catalysed by dCTP deaminase: NI25_18050.
  dTMP => Thymidine. dTMP + H2O <=> Thymidine + Orthophosphate (R01569, EC 3.1.3.5). Catalysed by 5'-nucleotidase: NI25_21140; 5'-nucleotidase: NI25_24570.
  Thymidine => dTMP. ATP + Thymidine <=> ADP + dTMP (R01567, EC 2.7.1.21). Catalysed by thymidine kinase: NI25_09970.
  Thymidine <=> Thymine. Thymidine + Orthophosphate <=> Thymine + 2-Deoxy-D-ribose 1-phosphate (R01570, EC 2.4.2.4). Catalysed by thymidine phosphorylase: NI25_14500.
  dTTP => dTMP. dTTP + H2O <=> dTMP + Diphosphate (R11323, EC 3.6.1.-). Catalysed by nucleoside triphosphate pyrophosphatase: NI25_14290.
  Adenosine <=> AMP. ATP + Adenosine <=> ADP + AMP (R00185, EC 2.7.1.20). Catalysed by adenosine kinase: NI25_28385.
  Adenosine <=> Adenine. Adenosine + Orthophosphate <=> Adenine + alpha-D-Ribose 1-phosphate (R01561, EC 2.4.2.1). Catalysed by purine-nucleoside phosphorylase: NI25_14320; purine-nucleoside/S-methyl-5'-thioadenosine phosphorylase / adenosine deaminase: NI25_28770.
  Xanthine => Xanthosine 5'-phosphate. Xanthosine 5'-phosphate + Diphosphate <=> Xanthine + 5-Phospho-alpha-D-ribose 1-diphosphate (R02142, EC 2.4.2.8). Catalysed by hypoxanthine phosphoribosyltransferase: NI25_17160.
  Xanthosine 5'-phosphate => Xanthosine. Xanthosine 5'-phosphate + H2O <=> Xanthosine + Orthophosphate (R02719, EC 3.1.3.5). Catalysed by 5'-nucleotidase: NI25_21140; 5'-nucleotidase: NI25_24570.
  Xanthosine <=> Xanthine. Xanthosine + Orthophosphate <=> Xanthine + alpha-D-Ribose 1-phosphate (R02297, EC 2.4.2.1). Catalysed by purine-nucleoside phosphorylase: NI25_14320.
  UTP => UMP. UTP + H2O <=> UMP + Diphosphate (R00662, EC 3.6.1.-). Catalysed by nucleoside triphosphate pyrophosphatase: NI25_14290.
  CTP => CMP. CTP + H2O <=> CMP + Diphosphate (R00515, EC 3.6.1.-). Catalysed by nucleoside triphosphate pyrophosphatase: NI25_14290.
  XTP => Xanthosine 5'-phosphate. XTP + H2O <=> Xanthosine 5'-phosphate + Diphosphate (R02720, EC 3.6.1.66). Catalysed by XTP/dITP diphosphohydrolase: NI25_24240.
  dIDP <=> dITP. ATP + dIDP <=> ADP + dITP (R03530, EC 2.7.4.6). Catalysed by nucleoside-diphosphate kinase: NI25_25990.
  dITP => 2'-Deoxyinosine 5'-phosphate. dITP + H2O <=> 2'-Deoxyinosine 5'-phosphate + Diphosphate (R03531, EC 3.6.1.66). Catalysed by XTP/dITP diphosphohydrolase: NI25_24240.
  2'-Deoxyinosine 5'-phosphate => Deoxyinosine. 2'-Deoxyinosine 5'-phosphate + H2O <=> Deoxyinosine + Orthophosphate (R12958, EC 3.1.3.5). Catalysed by 5'-nucleotidase: NI25_21140; 5'-nucleotidase: NI25_24570.
  Deoxyinosine <=> Hypoxanthine. Deoxyinosine + Orthophosphate <=> Hypoxanthine + 2-Deoxy-D-ribose 1-phosphate (R02748, EC 2.4.2.1). Catalysed by purine-nucleoside phosphorylase: NI25_14320.
  IDP <=> ITP. ATP + IDP <=> ADP + ITP (R00722, EC 2.7.4.6). Catalysed by nucleoside-diphosphate kinase: NI25_25990.
  dAMP <=> dADP. ATP + dAMP <=> ADP + dADP (R01547, EC 2.7.4.3). Catalysed by adenylate kinase: NI25_15330.
  dAMP => Deoxyadenosine. dAMP + H2O <=> Deoxyadenosine + Orthophosphate (R02088, EC 3.1.3.5). Catalysed by 5'-nucleotidase: NI25_21140; 5'-nucleotidase: NI25_24570.
  Deoxyadenosine => Deoxyinosine. Deoxyadenosine + H2O <=> Deoxyinosine + Ammonia (R02556, EC 3.5.4.4). Catalysed by adenosine deaminase: NI25_14460, NI25_15815, NI25_34675.
  Deoxyadenosine <=> Adenine. Deoxyadenosine + Orthophosphate <=> Adenine + 2-Deoxy-D-ribose 1-phosphate (R02557, EC 2.4.2.1). Catalysed by purine-nucleoside phosphorylase: NI25_14320.

Name of this pathway: Nucleotide metabolism - Streptomyces sp. CCM_MD2014
KEGG pathway strd01232
Class: Pathway map

Modules complete in this genome
  Adenine ribonucleotide biosynthesis, IMP => ADP,ATP (M00049)
  Guanine ribonucleotide biosynthesis, IMP => GDP,GTP (M00050)
  Pyrimidine ribonucleotide biosynthesis, UMP => UDP/UTP,CDP/CTP (M00052)
  Deoxyribonucleotide biosynthesis, ADP/GDP/CDP/UDP => dATP/dGTP/dCTP/dUTP (M00053)
  Pyrimidine deoxyribonucleotide biosynthesis, UDP => dTTP (M00938)
  Guanine ribonucleotide degradation, GMP => Urate (M00959)
  Adenine ribonucleotide degradation, AMP => Urate (M00958)
